Pathway: ABC transporters - Rahnella aquatilis HX2
KEGG pathway raa02010
Organism: Rahnella aquatilis HX2 (Prokaryotes > Bacteria > Enterobacteria > Rahnella)
The steps and any description are KEGG's general ones. This genome's genes are matched to them by orthology.
Class: Environmental Information Processing > Membrane transport

The ATP-binding cassette (ABC) transporters form one of the largest known protein families, and are widespread in bacteria, archaea, and eukaryotes. They couple ATP hydrolysis to active transport of a wide variety of substrates such as ions, sugars, lipids, sterols, peptides, proteins, and drugs. The structure of a prokaryotic ABC transporter usually consists of three components; typically two integral membrane proteins each having six transmembrane segments, two peripheral proteins that bind and hydrolyze ATP, and a periplasmic (or lipoprotein) substrate-binding protein. Many of the genes for the three components form operons as in fact observed in many bacterial and archaeal genomes. On the other hand, in a typical eukaryotic ABC transporter, the membrane spanning protein and the ATP-binding protein are fused, forming a multi-domain protein with the membrane-spanning domain (MSD) and the nucleotide-binding domain (NBD).

[Interactions and regulation (reference wiring, genes placed by orthology)]
- Key: -> activation, -| inhibition, => induced expression, =| repressed expression, --- binding, -+- dissociation, ..> indirect effect, -/- lost interaction, ... state change.
- Sulfate/Thiosulfate is linked to the complex of Q7S_05275 [cysA] + cysW + Q7S_05265 [cysU] + Q7S_05260 [cysP] (relation type not given)
- Orthophosphate is linked to the complex of pstB + pstA + pstC + Q7S_22460 [pstS] (relation type not given)
- Nitrate/Nitrite/Cyanate is linked to the complex of Q7S_12080 [nrtC] + Q7S_12085 [nrtB] + Q7S_12090 [nrtA] (relation type not given)
- L-Lysine/L-Arginine/L-Ornithine is linked to the complex of Q7S_09325 [argT] group (Q7S_09325 [argT], Q7S_17490 [argT], Q7S_15635 [argT], Q7S_17420 [argT]) + Q7S_05935 [hisQ] + Q7S_05940 [hisM] + Q7S_05945 [hisP] (relation type not given)
- L-Glutamine is linked to the complex of glnQ + glnP + glnH (relation type not given)
- Orthophosphoric monoester is linked to the complex of Q7S_15490 [phnC] + Q7S_15475 [phnE]/Q7S_15480 [phnE] + Q7S_15485 [phnD] (relation type not given)
- L-Histidine is linked to the complex of Q7S_05945 [hisP] + Q7S_05935 [hisQ] + Q7S_05940 [hisM] + Q7S_05930 [hisJ] (relation type not given)
- Capsular polysaccharide is linked to the complex of Q7S_06605 [kpsM] + Q7S_06600 [kpsT] + Q7S_06550 [kpsE] (relation type not given)
- Lipopolysaccharide is linked to the complex of Q7S_08570 [wzt] + Q7S_08565 [wzm] (relation type not given)
- Alkanesulfonate is linked to the complex of ssuB + Q7S_07415 [ssuC] + Q7S_07425 [ssuA]/Q7S_11320 [ssuA] (relation type not given)
- L-Arginine is linked to the complex of artP + Q7S_06880 [artQ] + artM + Q7S_06885 [artI] + Q7S_06870 [artJ] (relation type not given)
- L-Glutamate/L-Aspartate is linked to the complex of Q7S_16140 [gltL] + Q7S_16130 [gltJ] + Q7S_16135 [gltK] + Q7S_16125 [gltI] (relation type not given)
- Thiamine is linked to the complex of thiQ + thiP + tbpA (relation type not given)
- Fe3+ is linked to the complex of Q7S_07585 [afuC] group (Q7S_07585 [afuC], Q7S_07975 [afuC], Q7S_11200 [afuC], Q7S_10820 [afuC]) + Q7S_07580 [afuB] group (Q7S_07580 [afuB], Q7S_07980 [afuB], Q7S_10810 [afuB], Q7S_11190 [afuB]) + Q7S_07575 [afuA] group (Q7S_07575 [afuA], Q7S_07985 [afuA], Q7S_10815 [afuA], Q7S_11195 [afuA]) (relation type not given)
- Molybdate is linked to the complex of Q7S_15715 [modF] + modC + modB + modA/Q7S_20555 [modA] (relation type not given)
- L-Cystine is linked to the complex of Q7S_12470 [tcyC] + Q7S_12475 [tcyB] + Q7S_12480 [tcyA] (relation type not given)
- L-Amino acid is linked to the complex of Q7S_20495 [aapP] + Q7S_20490 [aapM] + Q7S_20485 [aapQ] + Q7S_20480 [aapJ] (relation type not given)
- Lipoprotein is linked to the complex of lolD + Q7S_14805 [lolC_E_F]/Q7S_14815 [lolC_E_F] (relation type not given)
- Putrescine is linked to the complex of Q7S_12665 [potI] + potG + Q7S_12680 [potF] + Q7S_12670 [potH] (relation type not given)
- S-Methyl-L-cysteine is linked to the complex of Q7S_12020 [yxeO] + Q7S_12025 [yxeN] + Q7S_12030 [yxeM] (relation type not given)
- Lipopolysaccharide is linked to the complex of Q7S_20235 [lptB] + Q7S_19680 [lptG] + Q7S_19685 [lptF] (relation type not given)
- Heme is linked to the complex of Q7S_05705 [ccmA] + Q7S_05710 [ccmB] + Q7S_05715 [ccmC] (relation type not given)
- Maltose/Maltodextrin is linked to the complex of Q7S_02690 [malK] group (Q7S_02690 [malK], Q7S_13355 [malK], Q7S_21410 [malK], Q7S_07665 [malK], Q7S_19890 [msmX], Q7S_11255 [msmX], Q7S_10780 [msmX]) + malG + malF + malE (relation type not given)
- Betaine/Choline/L-Proline is linked to the complex of Q7S_03520 [proV] + Q7S_03515 [proW] + proX (relation type not given)
- Betaine/Choline/L-Proline is linked to the complex of Q7S_11970 [opuA]/Q7S_15365 [opuA] + Q7S_11960 [opuBD] group (Q7S_11960 [opuBD], Q7S_11965 [opuBD], Q7S_15360 [opuBD], Q7S_15370 [opuBD]) + Q7S_11955 [opuC]/Q7S_15375 [opuC] (relation type not given)
- Galactose oligosaccharide/Cyclomaltodextrin/Maltodextrin is linked to the complex of Q7S_02690 [malK] group + Q7S_07680 [ganQ] + Q7S_07675 [ganP] + Q7S_07670 [cycB] (relation type not given)
- L-Valine/L-Leucine/L-Isoleucine is linked to the complex of Q7S_13590 [livF]/Q7S_25001 [livF] + livG/Q7S_13595 [livG]/Q7S_25006 [livG] + livM/Q7S_13600 [livM]/Q7S_25011 [livM] + Q7S_21310 [livH]/Q7S_13605 [livH]/Q7S_25016 [livH] + Q7S_21315 [livK]/Q7S_13610 [livK]/Q7S_25021 [livK] (relation type not given)
- Melibiose/Raffinose/Isomaltotriose is linked to Q7S_19890 [msmX]/Q7S_11255 [msmX]/Q7S_10780 [msmX] (relation type not given)
- Mannitol/D-Sorbitol is linked to Q7S_02690 [malK] group (relation type not given)
- D-Methionine is linked to the complex of metN/Q7S_13570 [metN] + Q7S_13565 [metI]/Q7S_04215 [metI] + metQ group (metQ, Q7S_13575 [metQ], Q7S_05695 [metQ], Q7S_23901 [metQ]) (relation type not given)
- Urea is linked to the complex of Q7S_00335 [urtE]/Q7S_15595 [urtE] + Q7S_00340 [urtD] + Q7S_00345 [urtC] + Q7S_00350 [urtB] + Q7S_00355 [urtA] (relation type not given)
- Sucrose/Maltose/alpha,alpha-Trehalose is linked to Q7S_19890 [msmX]/Q7S_11255 [msmX]/Q7S_10780 [msmX] (relation type not given)
- Oligopeptide is linked to the complex of Q7S_13120 [oppF] + oppD + Q7S_13130 [oppC] + oppB + Q7S_10465 [oppA]/Q7S_14700 [oppA] (relation type not given)
- Dipeptide/Heme/5-Aminolevulinate is linked to the complex of dppF + dppD + Q7S_00470 [dppC] + Q7S_00465 [dppB] + Q7S_00460 [dppA]/Q7S_05955 [dppA] (relation type not given)
- alpha,alpha-Trehalose/Maltose is linked to the complex of Q7S_13355 [malK] group (Q7S_02690 [malK], Q7S_13355 [malK], Q7S_21410 [malK], Q7S_07665 [malK]) + Q7S_13365 [thuG] + Q7S_13370 [thuF] + Q7S_13375 [thuE] (relation type not given)
- Glutathione is linked to the complex of Q7S_12300 [gsiA]/Q7S_06785 [gsiA] + Q7S_12285 [gsiD]/Q7S_06800 [gsiD]/Q7S_13230 [gsiD] + Q7S_13225 [gsiC] group (Q7S_13225 [gsiC], Q7S_12290 [gsiC], Q7S_06795 [gsiC], Q7S_11720 [gsiC]) + Q7S_13220 [gsiB]/Q7S_12295 [gsiB]/Q7S_06790 [gsiB] (relation type not given)
- Cellobiose is linked to Q7S_19890 [msmX]/Q7S_11255 [msmX]/Q7S_10780 [msmX] (relation type not given)
- alpha-1,5-L-Arabinobiose/alpha-1,5-L-Arabinotriose/alpha-1,5-L-Arabinotetraose is linked to Q7S_19890 [msmX]/Q7S_11255 [msmX]/Q7S_10780 [msmX] (relation type not given)
- Chitobiose is linked to Q7S_19890 [msmX]/Q7S_11255 [msmX]/Q7S_10780 [msmX] (relation type not given)
- Phospholipid is linked to the complex of Q7S_20205 [mlaF] + Q7S_20200 [mlaE] + Q7S_20190 [mlaC] + Q7S_20195 [mlaD] + Q7S_20185 [mlaB] (relation type not given)
- Vitamin B12 is linked to the complex of Q7S_14245 [btuD] + Q7S_14255 [btuC] + Q7S_18370 [btuF] (relation type not given)
- Coelichelin/Fe-enterobactin is linked to the complex of Q7S_02755 [fepB] + Q7S_02750 [fepD] + Q7S_02740 [fepC] + Q7S_02745 [fepG] (relation type not given)
- Fe(III)hydroxamate is linked to the complex of Q7S_18400 [fhuD] + Q7S_18395 [fhuB] + Q7S_18405 [fhuC] (relation type not given)
- D-Glucose/D-Mannose is linked to Q7S_19890 [msmX]/Q7S_11255 [msmX]/Q7S_10780 [msmX] (relation type not given)
- Zinc cation is linked to the complex of znuC + znuB + znuA (relation type not given)
- Fe2+/Manganese is linked to the complex of Q7S_25261 [sitB] + Q7S_25271 [sitD] + Q7S_25266 [sitC] + Q7S_25256 [sitA] (relation type not given)
- L-Arabinose is linked to the complex of araG + araH + Q7S_10835 [araF] (relation type not given)
- Methyl beta-D-galactoside is linked to the complex of Q7S_06845 [mglA] + mglC + Q7S_06840 [mglB] (relation type not given)
- D-Xylose is linked to the complex of Q7S_12830 [xylG] + Q7S_12825 [xylH] + xylF (relation type not given)
- AI-2/D-Ribose/D-Xylose is linked to the complex of Q7S_04685 [rbsA]/Q7S_22355 [rbsA] + rbsC/Q7S_04690 [rbsC] + Q7S_04680 [rbsB]/Q7S_22345 [rbsB] (relation type not given)
- D-Galactofuranose is linked to the complex of Q7S_21770 [ytfQ] + Q7S_21765 [ytfR] + Q7S_21755 [ytfT]/Q7S_21760 [ytfT] (relation type not given)
- D-Rhamnose is linked to the complex of Q7S_24351 [rhaT] + Q7S_24341 [rhaQ] + Q7S_24346 [rhaP] + Q7S_24356 [rhaS] (relation type not given)
- AI-2 is linked to the complex of Q7S_12875 [lsrA] + Q7S_12865 [lsrD] + Q7S_12870 [lsrC] + Q7S_12860 [lsrB] (relation type not given)
- sn-Glycerol 3-phosphate is linked to the complex of ugpC/Q7S_10560 [ugpC]/Q7S_17530 [ugpC] + Q7S_21255 [ugpE]/Q7S_17540 [ugpE]/Q7S_10575 [ugpE] + Q7S_21260 [ugpA]/Q7S_17545 [ugpA]/Q7S_10570 [ugpA] + Q7S_17525 [ugpB]/Q7S_21265 [ugpB]/Q7S_10565 [ugpB] (relation type not given)

[Genes]
- Q7S_05260: thiosulfate transporter subunit [K02048]
- Q7S_21965: sulfate transporter subunit [K23163]
- Q7S_05265: sulfate/thiosulfate transporter subunit [K02046]
- cysW (Q7S_05270): sulfate/thiosulfate transporter permease subunit [K02047]
- Q7S_05275: sulfate/thiosulfate transporter subunit [K02045; EC 7.3.2.3]
- Q7S_12090: nitrate-binding protein [K15576]
- Q7S_12085: nitrate ABC transporter inner membrane subunit [K15577]
- Q7S_12080: nitrate ABC transporter ATPases C and D [K15578; EC 7.3.2.4]
- Q7S_07425: alkanesulfonate transporter substrate-binding subunit [K15553]
- Q7S_11320: aliphatic sulfonates family ABC transporter periplasmic ligand-binding protein [K15553]
- Q7S_07415: binding-protein-dependent transport system inner membrane protein [K15554]
- ssuB (Q7S_07410): aliphatic sulfonates transport ATP-binding subunit [K15555; EC 7.6.2.14]
- Q7S_20555: molybdate ABC transporter, periplasmic molybdate-binding protein [K02020]
- modA (Q7S_15700): molybdate transporter periplasmic protein [K02020]
- modB (Q7S_15695): molybdate ABC transporter permease protein [K02018]
- modC (Q7S_15690): molybdate transporter ATP-binding protein [K02017; EC 7.3.2.5]
- Q7S_15715: putative molybdenum transport ATP-binding protein ModF [K05776]
- Q7S_07575: extracellular solute-binding protein [K02012]
- Q7S_07985: extracellular solute-binding protein [K02012]
- Q7S_10815: extracellular solute-binding protein [K02012]
- Q7S_11195: extracellular solute-binding protein [K02012]
- Q7S_07580: binding-protein-dependent transport system inner membrane protein [K02011]
- Q7S_07980: binding-protein-dependent transport system inner membrane protein [K02011]
- Q7S_10810: binding-protein-dependent transport system inner membrane protein [K02011]
- Q7S_11190: binding-protein-dependent transport system inner membrane protein [K02011]
- Q7S_07585: ABC transporter [K02010; EC 7.2.2.7]
- Q7S_07975: ABC transporter [K02010; EC 7.2.2.7]
- Q7S_11200: ABC transporter [K02010; EC 7.2.2.7]
- Q7S_10820: ABC transporter [K02010; EC 7.2.2.7]
- tbpA (Q7S_19120): thiamine transporter substrate binding subunit [K02064]
- thiP (Q7S_19125): thiamine transporter membrane protein [K02063]
- thiQ (Q7S_19130): thiamine transporter ATP-binding subunit [K02062; EC 7.6.2.15]
- Q7S_12680: putrescine transporter subunit: periplasmic-binding component of ABC superfamily [K11073]
- Q7S_12665: putrescine transporter subunit: membrane component of ABC superfamily [K11074]
- Q7S_12670: putrescine transporter subunit: membrane component of ABC superfamily [K11075]
- potG (Q7S_12675): putrescine transporter ATP-binding subunit [K11076; EC 7.6.2.16]
- proX (Q7S_03505): glycine betaine transporter periplasmic subunit [K02002]
- proX (Q7S_03510): glycine betaine transporter periplasmic subunit [K02002]
- Q7S_03515: glycine betaine transporter membrane protein [K02001]
- Q7S_03520: glycine betaine/L-proline transport ATP-binding protein [K02000; EC 7.6.2.9]
- Q7S_11955: glycine betaine ABC transporter substrate-binding protein [K05845]
- Q7S_15375: glycine betaine ABC transporter substrate-binding protein [K05845]
- Q7S_11960: binding-protein-dependent transport system inner membrane protein [K05846]
- Q7S_11965: binding-protein-dependent transport system inner membrane protein [K05846]
- Q7S_15360: binding-protein-dependent transport system inner membrane protein [K05846]
- Q7S_15370: binding-protein-dependent transport system inner membrane protein [K05846]
- Q7S_11970: ABC transporter [K05847; EC 7.6.2.9]
- Q7S_15365: ABC transporter [K05847; EC 7.6.2.9]
- malE (Q7S_02685): maltose ABC transporter periplasmic protein [K10108]
- malF (Q7S_02680): maltose transporter membrane protein [K10109]
- malG (Q7S_02675): maltose transporter permease [K10110]
- Q7S_02690: maltose/maltodextrin transporter ATP-binding protein [K10111; EC 7.5.2.-]
- Q7S_13355: ABC transporter [K10111; EC 7.5.2.-]
- Q7S_21410: ABC transporter [K10111; EC 7.5.2.-]
- Q7S_07665: ABC transporter [K10111; EC 7.5.2.-]
- Q7S_19890: ABC transporter [K10112; EC 7.5.2.-]
- Q7S_11255: ABC transporter [K10112; EC 7.5.2.-]
- Q7S_10780: ABC transporter [K10112; EC 7.5.2.-]
- Q7S_07670: extracellular solute-binding protein [K15770]
- Q7S_07675: binding-protein-dependent transport system inner membrane protein [K15771]
- Q7S_07680: binding-protein-dependent transport system inner membrane protein [K15772]
- Q7S_13375: extracellular solute-binding protein [K10236]
- Q7S_13370: binding-protein-dependent transport system inner membrane protein [K10237]
- Q7S_13365: binding-protein-dependent transport system inner membrane protein [K10238]
- Q7S_20190: ABC transporter periplasmic binding protein MlaC [K07323]
- Q7S_20195: Mammalian cell entry related domain-containing protein [K02067]
- Q7S_20200: hypothetical protein [K02066]
- Q7S_20185: anti-sigma-factor antagonist [K07122]
- Q7S_20205: putative ABC transporter ATP-binding protein YrbF [K02065]
- Q7S_04680: LacI family transcriptional regulator [K10439]
- Q7S_22345: D-ribose transporter subunit RbsB [K10439]
- Q7S_04690: inner-membrane translocator [K10440]
- rbsC (Q7S_22350): ribose ABC transporter permease protein [K10440]
- Q7S_04685: ABC transporter [K10441; EC 7.5.2.7]
- Q7S_22355: D-ribose transporter ATP binding protein [K10441; EC 7.5.2.7]
- Q7S_22360: D-ribose pyranase [K06726; EC 5.4.99.62]
- Q7S_10835: LacI family transcriptional regulator [K10537]
- araH (Q7S_10845): L-arabinose transporter permease protein [K10538]
- araG (Q7S_10840): L-arabinose transporter ATP-binding protein [K10539; EC 7.5.2.12]
- Q7S_21770: LacI family transcriptional regulator [K23508]
- Q7S_21755: inner membrane ABC transporter permease protein YjfF [K23509]
- Q7S_21760: inner-membrane translocator [K23509]
- Q7S_21765: ABC transporter [K10820; EC 7.5.2.9]
- Q7S_06840: methyl-galactoside ABC transporter galactose-binding periplasmic protein MglB [K10540]
- mglC (Q7S_06850): beta-methylgalactoside transporter inner membrane component [K10541]
- Q7S_06845: galactose/methyl galaxtoside transporter ATP-binding protein [K10542; EC 7.5.2.11]
- xylF (Q7S_12835): D-xylose transporter subunit XylF [K10543]
- Q7S_12825: inner-membrane translocator [K10544]
- Q7S_12830: xylose transporter ATP-binding subunit [K10545; EC 7.5.2.10]
- Q7S_24356: rhamnose ABC transporter, periplasmic rhamnose-binding protein [K10559]
- Q7S_24346: inner-membrane translocator [K10560]
- Q7S_24341: inner-membrane translocator [K10561]
- Q7S_24351: ABC transporter [K10562; EC 7.5.2.-]
- Q7S_17525: extracellular solute-binding protein [K05813]
- Q7S_21265: glycerol-3-phosphate transporter periplasmic binding protein [K05813]
- Q7S_10565: extracellular solute-binding protein [K05813]
- Q7S_21260: glycerol-3-phosphate transporter permease [K05814]
- Q7S_17545: binding-protein-dependent transport system inner membrane protein [K05814]
- Q7S_10570: binding-protein-dependent transport system inner membrane protein [K05814]
- Q7S_21255: glycerol-3-phosphate transporter membrane protein [K05815]
- Q7S_17540: binding-protein-dependent transport system inner membrane protein [K05815]
- Q7S_10575: binding-protein-dependent transport system inner membrane protein [K05815]
- ugpC (Q7S_21250): glycerol-3-phosphate transporter ATP-binding subunit [K05816; EC 7.6.2.10]
- Q7S_10560: ABC transporter [K05816; EC 7.6.2.10]
- Q7S_17530: ABC transporter [K05816; EC 7.6.2.10]
- Q7S_22460: phosphate ABC transporter periplasmic substrate-binding protein PstS [K02040]
- pstC (Q7S_22465): phosphate transporter permease subunit PstC [K02037]
- pstA (Q7S_22470): phosphate transporter permease subunit PtsA [K02038]
- pstB (Q7S_22475): phosphate transporter ATP-binding protein [K02036; EC 7.3.2.1]
- Q7S_15485: phosphonate ABC transporter periplasmic protein [K02044]
- Q7S_15475: phosphonate ABC transporter inner membrane protein [K02042]
- Q7S_15480: phosphonate ABC transporter inner membrane subunit [K02042]
- Q7S_15490: phosphonate ABC transporter ATPase [K02041; EC 7.3.2.2]
- Q7S_09325: cationic amino acid ABC transporter periplasmic binding protein [K10013]
- Q7S_17490: family 3 extracellular solute-binding protein [K10013]
- Q7S_15635: family 3 extracellular solute-binding protein [K10013]
- Q7S_17420: cationic amino acid ABC transporter periplasmic binding protein [K10013]
- Q7S_05940: histidine/lysine/arginine/ornithine ABC transporter permease HisM [K10015]
- Q7S_05935: histidine/lysine/arginine/ornithine ABC transporter permease HisQ [K10016]
- Q7S_05945: histidine/lysine/arginine/ornithine transporter subunit [K10017; EC 7.4.2.1]
- Q7S_05930: cationic amino acid ABC transporter periplasmic binding protein [K10014]
- glnH (Q7S_06540): glutamine ABC transporter periplasmic protein [K10036]
- glnP (Q7S_06535): glutamine ABC transporter permease protein [K10037]
- glnQ (Q7S_06530): glutamine ABC transporter ATP-binding protein [K10038; EC 7.4.2.1]
- Q7S_06870: cationic amino acid ABC transporter periplasmic binding protein [K09996]
- Q7S_06885: cationic amino acid ABC transporter periplasmic binding protein [K09997]
- artM (Q7S_06875): arginine transporter permease subunit ArtM [K09998]
- Q7S_06880: arginine transporter permease subunit ArtQ [K09999]
- artP (Q7S_06890): arginine transporter ATP-binding subunit [K10000; EC 7.4.2.1]
- Q7S_16125: glutamate and aspartate transporter subunit [K10001]
- Q7S_16135: glutamate/aspartate transport system permease GltK [K10002]
- Q7S_16130: polar amino acid ABC transporter inner membrane subunit [K10003]
- Q7S_16140: ABC transporter [K10004; EC 7.4.2.1]
- Q7S_20480: family 3 extracellular solute-binding protein [K09969]
- Q7S_20485: polar amino acid ABC transporter inner membrane subunit [K09970]
- Q7S_20490: polar amino acid ABC transporter inner membrane subunit [K09971]
- Q7S_20495: phosphate ABC transporter ATP-binding protein [K09972; EC 7.4.2.1]
- Q7S_12480: cystine transporter subunit [K02424]
- Q7S_12475: amino acid ABC transporter permease [K10009]
- Q7S_12470: putative amino-acid ABC transporter ATP-binding protein YecC [K10010; EC 7.4.2.1]
- Q7S_12030: family 3 extracellular solute-binding protein [K16961]
- Q7S_12025: polar amino acid ABC transporter inner membrane subunit [K16962]
- Q7S_12020: phosphate ABC transporter ATP-binding protein [K16963]
- Q7S_21315: leucine ABC transporter subunit substrate-binding protein LivK [K01999]
- Q7S_13610: extracellular ligand-binding receptor [K01999]
- Q7S_25021: Extracellular ligand-binding receptor [K01999]
- Q7S_21310: branched-chain amino acid transporter permease subunit LivH [K01997]
- Q7S_13605: inner-membrane translocator [K01997]
- Q7S_25016: inner-membrane translocator [K01997]
- livM (Q7S_21305): leucine/isoleucine/valine transporter permease subunit [K01998]
- Q7S_13600: inner-membrane translocator [K01998]
- Q7S_25011: inner-membrane translocator [K01998]
- livG (Q7S_21300): leucine/isoleucine/valine transporter ATP-binding subunit [K01995]
- Q7S_13595: ABC transporter [K01995]
- Q7S_25006: ABC transporter [K01995]
- Q7S_13590: ABC transporter [K01996]
- Q7S_25001: ABC transporter [K01996]
- Q7S_13575: lipoprotein [K02073]
- metQ (Q7S_04210): DL-methionine transporter substrate-binding subunit [K02073]
- Q7S_05695: cytoplasmic membrane lipoprotein-28 [K02073]
- Q7S_23901: lipoprotein, YaeC family [K02073]
- Q7S_13565: binding-protein-dependent transport system inner membrane protein [K02072]
- Q7S_04215: DL-methionine transporter permease subunit [K02072]
- Q7S_13570: ABC transporter [K02071]
- metN (Q7S_04220): DL-methionine transporter ATP-binding subunit [K02071]
- Q7S_00355: urea ABC transporter substrate-binding protein [K11959]
- Q7S_00350: urea ABC transporter permease [K11960]
- Q7S_00345: urea ABC transporter permease [K11961]
- Q7S_00340: putative ABC transport ATP-binding subunit [K11962]
- Q7S_00335: urea ABC transporter ATP-binding protein [K11963]
- Q7S_15595: ABC transporter [K11963]
- Q7S_10465: family 5 extracellular solute-binding protein [K15580]
- Q7S_14700: family 5 extracellular solute-binding protein [K15580]
- oppB (Q7S_13135): oligopeptide transporter permease [K15581]
- Q7S_13130: oligopeptide ABC transporter permease OppC [K15582]
- oppD (Q7S_13125): oligopeptide transporter ATP-binding component [K15583]
- Q7S_13120: oligopeptide ABC transporter ATP-binding protein OppF [K10823]
- Q7S_00460: family 5 extracellular solute-binding protein [K12368]
- Q7S_05955: family 5 extracellular solute-binding protein [K12368]
- Q7S_00465: dipeptide transporter permease DppB [K12369]
- Q7S_00470: dipeptide transporter [K12370]
- dppD (Q7S_00475): dipeptide transporter ATP-binding subunit [K12371]
- dppF (Q7S_00480): dipeptide transporter ATP-binding subunit [K12372]
- Q7S_13705: antimicrobial peptide ABC transporter periplasmic binding protein SapA [K19226]
- Q7S_13710: antimicrobial peptide ABC transporter permease SapB [K19227]
- Q7S_13715: antimicrobial peptide ABC transporter permease SapC [K19228]
- Q7S_13720: antimicrobial peptide ABC transporter ATP-binding protein [K19229]
- Q7S_13725: antimicrobial peptide ABC system ATP-binding protein SapF [K19230]
- Q7S_13220: family 5 extracellular solute-binding protein [K13889]
- Q7S_12295: family 5 extracellular solute-binding protein [K13889]
- Q7S_06790: glutathione ABC transporter substrate-binding protein GsiB [K13889]
- Q7S_13225: glutathione ABC transporter permease GsiC [K13890]
- Q7S_12290: binding-protein-dependent transport system inner membrane protein [K13890]
- Q7S_06795: glutathione ABC transporter permease GsiC [K13890]
- Q7S_11720: binding-protein-dependent transport system inner membrane protein [K13890]
- Q7S_12285: binding-protein-dependent transport system inner membrane protein [K13891]
- Q7S_06800: glutathione ABC transporter permease GsiD [K13891]
- Q7S_13230: binding-protein-dependent transport system inner membrane protein [K13891]
- Q7S_12300: ABC transporter [K13892]
- Q7S_06785: ABC transporter [K13892]
- Q7S_06370: family 5 extracellular solute-binding protein [K13893]
- Q7S_06365: microcin C ABC transporter permease YejB [K13894]
- Q7S_06360: binding-protein-dependent transport system inner membrane protein [K13895]
- Q7S_06355: microcin C ABC transporter ATP-binding protein YejF [K13896]
- Q7S_02755: iron-enterobactin transporter periplasmic binding protein [K23185]
- Q7S_02750: iron-enterobactin transporter membrane protein [K23186]
- Q7S_02745: iron-enterobactin transporter permease [K23187]
- Q7S_02740: ABC transporter [K23188; EC 7.2.2.17, 7.2.2.-]
- Q7S_18400: iron-hydroxamate transporter substrate-binding subunit [K23227]
- Q7S_18395: iron-hydroxamate transporter permease subunit [K23228]
- Q7S_18405: iron-hydroxamate transporter ATP-binding subunit [K10829; EC 7.2.2.16]
- Q7S_18370: vitamin B12-transporter protein BtuF [K06858]
- Q7S_14255: vtamin B12-transporter permease [K06073]
- Q7S_14245: vitamin B12-transporter ATPase [K06074; EC 7.6.2.8]
- znuA (Q7S_10105): high-affinity zinc transporter periplasmic component [K09815]
- znuB (Q7S_10095): high-affinity zinc transporter membrane component [K09816]
- znuC (Q7S_10100): high-affinity zinc transporter ATPase [K09817; EC 7.2.2.20]
- Q7S_25256: periplasmic solute binding protein [K11604]
- Q7S_25266: ABC transporter [K11605]
- Q7S_25271: ABC transporter [K11606]
- Q7S_25261: ABC transporter [K11607]
- Q7S_12860: autoinducer 2-binding protein lsrB [K10555]
- Q7S_12870: autoinducer 2 ABC transporter permease LsrC [K10556]
- Q7S_12865: autoinducer 2 import system permease LsrD [K10557]
- Q7S_12875: autoinducer 2 ABC transporter ATP-binding protein LsrA [K10558]
- Q7S_06550: capsule polysaccharide export inner-membrane protein KpsE [K10107]
- Q7S_06605: ABC transporter [K09688]
- Q7S_06600: ABC transporter [K09689; EC 7.6.2.12]
- Q7S_08565: ABC transporter [K09690]
- Q7S_08570: polysaccharide ABC transporter ATPase [K09691; EC 7.5.2.14]
- Q7S_14805: outer membrane-specific lipoprotein transporter subunit LolE [K09808]
- Q7S_14815: outer membrane-specific lipoprotein transporter subunit LolC [K09808]
- lolD (Q7S_14810): lipoprotein transporter ATP-binding subunit [K09810; EC 7.6.2.-]
- Q7S_05720: heme exporter protein CcmD [K02196]
- Q7S_05715: heme exporter protein CcmC [K02195]
- Q7S_05710: heme exporter protein CcmB [K02194]
- Q7S_05705: cytochrome c biogenesis protein CcmA [K02193; EC 7.6.2.5]
- Q7S_19685: lipopolysaccharide ABC transporter permease LptF [K07091]
- Q7S_19680: lipopolysaccharide ABC transporter permease [K11720]
- Q7S_20235: lipopolysaccharide ABC transporter ATP-binding protein [K06861; EC 7.5.2.5]
- ftsX (Q7S_21340): cell division ABC transporter subunit FtsX [K09811]
- Q7S_21345: Type II (General) Secretory Pathway (IISP) Family protein [K09812]
- Q7S_07305: lipid transporter ATP-binding/permease protein [K11085; EC 7.5.2.6]
- Q7S_16830: putative multidrug transporter membrane\ATP-binding component protein [K18889]
- Q7S_16825: putative multidrug transporter membrane\ATP-binding component protein [K18890]
- Q7S_13630: ABC transporter [K13409]
- Q7S_00755: ABC transporter [K18893]
- Q7S_06235: type I secretion system ATPase [K12541]
- Q7S_06980: cysteine/glutathione ABC transporter membrane/ATP-binding component [K16012]
- Q7S_06985: cysteine/glutathione ABC transporter membrane/ATP-binding component [K16013]
- Q7S_09880: multidrug transporter membrane component/ATP-binding component [K06159]
- Q7S_03805: ABC transporter [K02471]
